# Metabolic pathways - Tauraco erythrolophus (red-crested turaco) (part 2 of 11)
KEGG pathway teo01100
Organism: Tauraco erythrolophus (red-crested turaco) (Eukaryotes > Animals > Birds > other Neoaves)
Derived from the reference map by orthology, which does not show that the pathway is active here.
Only part of this genome's gene assignments is listed here.

[Deoxyribonucleotide biosynthesis, ADP/GDP/CDP/UDP => dATP/dGTP/dCTP/dUTP (module M00053, complete in this genome)]
Step 2: dADP <=> dATP. ATP + dADP <=> ADP + dATP (R01137, EC 2.7.4.6). Catalysed by nucleoside-diphosphate kinase: 104369921, NME7 (104375188), NME3 (104378631), 104380968, NME6 (104384420); adenylate/nucleoside-diphosphate kinase: AK9 (104375122).
Step 3: New starting compound: GDP <=> dGDP. dGDP + Thioredoxin disulfide + H2O <=> GDP + Thioredoxin (R02019, EC 1.17.4.1). Catalysed by ribonucleoside-diphosphate reductase subunit M1: RRM1; ribonucleoside-diphosphate reductase subunit M2: RRM2, RRM2B.
Step 4: dGDP <=> dGTP. ATP + dGDP <=> ADP + dGTP (R01857, EC 2.7.4.6). Catalysed by nucleoside-diphosphate kinase: 104369921, NME7, NME3, 104380968, NME6; adenylate/nucleoside-diphosphate kinase: AK9.
Step 5: New starting compound: CDP <=> dCDP. dCDP + Thioredoxin disulfide + H2O <=> Thioredoxin + CDP (R02024, EC 1.17.4.1). Catalysed by ribonucleoside-diphosphate reductase subunit M1: RRM1; ribonucleoside-diphosphate reductase subunit M2: RRM2, RRM2B.
Step 6: dCDP <=> dCTP. ATP + dCDP <=> ADP + dCTP (R02326, EC 2.7.4.6). Catalysed by nucleoside-diphosphate kinase: 104369921, NME7, NME3, 104380968, NME6; adenylate/nucleoside-diphosphate kinase: AK9.
Step 7: New starting compound: UDP <=> dUDP. dUDP + Thioredoxin disulfide + H2O <=> Thioredoxin + UDP (R02018, EC 1.17.4.1). Catalysed by ribonucleoside-diphosphate reductase subunit M1: RRM1; ribonucleoside-diphosphate reductase subunit M2: RRM2, RRM2B.
Step 8: dUDP <=> dUTP. ATP + dUDP <=> ADP + dUTP (R02331, EC 2.7.4.6). Catalysed by nucleoside-diphosphate kinase: 104369921, NME7, NME3, 104380968, NME6; adenylate/nucleoside-diphosphate kinase: AK9.

[Ubiquinone biosynthesis, eukaryotes, 4-hydroxybenzoate + polyprenyl-PP => ubiquinone (module M00128, complete in this genome)]
Step 1: 4-Hydroxybenzoate + all-trans-Polyprenyl diphosphate <=> 4-Hydroxy-3-polyprenylbenzoate. all-trans-Polyprenyl diphosphate + 4-Hydroxybenzoate <=> 4-Hydroxy-3-polyprenylbenzoate + Diphosphate (R05000, EC 2.5.1.39). Catalysed by 4-hydroxybenzoate polyprenyltransferase: COQ2 (104378492).
Step 2: 4-Hydroxy-3-polyprenylbenzoate <=> 3,4-Dihydroxy-5-polyprenylbenzoate. 4-Hydroxy-3-polyprenylbenzoate + 2 Reduced [2Fe-2S] ferredoxin + Oxygen + 2 H+ <=> 3,4-Dihydroxy-5-polyprenylbenzoate + 2 Oxidized [2Fe-2S] ferredoxin + H2O (R08770, EC 1.14.15.45). Catalysed by 4-hydroxy-3-polyprenylbenzoate 5-hydroxylase / 2-methoxy-6-polyprenylphenol 4-hydroxylase: COQ6 (104374261).
Step 3: 3,4-Dihydroxy-5-polyprenylbenzoate <=> 3-Methoxy-4-hydroxy-5-polyprenylbenzoate. 3,4-Dihydroxy-5-polyprenylbenzoate + S-Adenosyl-L-methionine <=> 3-Methoxy-4-hydroxy-5-polyprenylbenzoate + S-Adenosyl-L-homocysteine (R08771, EC 2.1.1.114). Catalysed by polyprenyldihydroxybenzoate methyltransferase / 3-demethylubiquinol 3-O-methyltransferase: COQ3 (104383291).
Step 4: 3-Methoxy-4-hydroxy-5-polyprenylbenzoate <=> 2-Polyprenyl-6-methoxyphenol. 3-Methoxy-4-hydroxy-5-polyprenylbenzoate <=> 2-Polyprenyl-6-methoxyphenol + CO2 (R08772, EC 4.1.1.130). Catalysed by 4-hydroxy-3-methoxy-5-polyprenylbenzoate decarboxylase: COQ4 (104380891).
Step 5: 2-Polyprenyl-6-methoxyphenol <=> 2-Methoxy-6-all-trans-polyprenyl-1,4-benzoquinol. 2-Polyprenyl-6-methoxyphenol + 2 Reduced [2Fe-2S] ferredoxin + Oxygen + 2 H+ <=> 2-Methoxy-6-all-trans-polyprenyl-1,4-benzoquinol + 2 Oxidized [2Fe-2S] ferredoxin + H2O (R13426, EC 1.14.15.46). Catalysed by 4-hydroxy-3-polyprenylbenzoate 5-hydroxylase / 2-methoxy-6-polyprenylphenol 4-hydroxylase: COQ6.
Step 6: 2-Methoxy-6-all-trans-polyprenyl-1,4-benzoquinol <=> 5-Methoxy-2-methyl-3-(all-trans-polyprenyl)benzene-1,4-diol. S-Adenosyl-L-methionine + 2-Methoxy-6-all-trans-polyprenyl-1,4-benzoquinol <=> S-Adenosyl-L-homocysteine + 5-Methoxy-2-methyl-3-(all-trans-polyprenyl)benzene-1,4-diol (R09737, EC 2.1.1.201). Catalysed by 2-methoxy-6-polyprenyl-1,4-benzoquinol methylase: COQ5 (104370584).
Step 7: 5-Methoxy-2-methyl-3-(all-trans-polyprenyl)benzene-1,4-diol => 2-Polyprenyl-3-methyl-6-methoxy-1,4-benzoquinone. Reaction R13456.
Step 8: 2-Polyprenyl-3-methyl-6-methoxy-1,4-benzoquinone <=> 2-Polyprenyl-3-methyl-5-hydroxy-6-methoxy-1,4-benzoquinone. 2-Polyprenyl-3-methyl-6-methoxy-1,4-benzoquinone + NADH + Oxygen <=> 2-Polyprenyl-3-methyl-5-hydroxy-6-methoxy-1,4-benzoquinone + NAD+ + H2O (R13408, EC 1.14.13.253). Catalysed by 3-demethoxyubiquinone 3-hydroxylase (NADH): COQ7 (104373002).
Step 9: 2-Polyprenyl-3-methyl-5-hydroxy-6-methoxy-1,4-benzoquinone <=> Ubiquinone. 2-Polyprenyl-3-methyl-5-hydroxy-6-methoxy-1,4-benzoquinone + S-Adenosyl-L-methionine <=> Ubiquinone + S-Adenosyl-L-homocysteine (R08781, EC 2.1.1.64). Catalysed by polyprenyldihydroxybenzoate methyltransferase / 3-demethylubiquinol 3-O-methyltransferase: COQ3.

[Ascorbate biosynthesis, animals, glucose-1P => ascorbate (module M00129, complete in this genome)]
Step 1: D-Glucose 1-phosphate <=> UDP-glucose. UTP + D-Glucose 1-phosphate <=> Diphosphate + UDP-glucose (R00289, EC 2.7.7.9). Catalysed by UTP--glucose-1-phosphate uridylyltransferase: UGP2 (104381018).
Step 2: UDP-glucose <=> UDP-glucuronate. UDP-glucose + H2O + 2 NAD+ <=> UDP-glucuronate + 2 NADH + 2 H+ (R00286, EC 1.1.1.22). Catalysed by UDPglucose 6-dehydrogenase: UGDH (104375840).
Step 3: UDP-glucuronate <=> beta-D-Glucuronoside. UDP-glucuronate + ROH <=> UDP + beta-D-Glucuronoside (R01383, EC 2.4.1.17). Catalysed by glucuronosyltransferase: 104371595, 104371611, 104371619, 104375652, 104376654.
Step 4: beta-D-Glucuronoside <=> D-Glucuronate. H2O + beta-D-Glucuronoside <=> D-Glucuronate + Alcohol (R01478, EC 3.2.1.31). Catalysed by beta-glucuronidase: GUSB (104369962); klotho: 104373832.
Step 5: D-Glucuronate <=> L-Gulonate. L-Gulonate + NADP+ <=> D-Glucuronate + NADPH + H+ (R01481, EC 1.1.1.2). Catalysed by alcohol dehydrogenase (NADP+): AKR1A1 (104379689).
Step 6: L-Gulonate <=> L-Gulono-1,4-lactone. L-Gulono-1,4-lactone + H2O <=> L-Gulonate (R02933, EC 3.1.1.17). Catalysed by gluconolactonase: 104369702, 104378566.
Step 7: L-Gulono-1,4-lactone => Ascorbate. L-Gulono-1,4-lactone + Oxygen <=> L-xylo-Hexulonolactone + Hydrogen peroxide (R03184, EC 1.1.3.8). Catalysed by L-gulonolactone oxidase: 104370218. Then: Ascorbate <=> L-xylo-Hexulonolactone (R00647). Non-enzymatic. Alternatively: L-Gulono-1,4-lactone + Oxygen <=> Ascorbate + Hydrogen peroxide (R10053, EC 1.1.3.8). Catalysed by L-gulonolactone oxidase: 104370218.

[C19/C18-Steroid hormone biosynthesis, pregnenolone => androstenedione => estrone (module M00110, complete in this genome)]
Step 1: Pregnenolone <=> 17alpha-Hydroxypregnenolone. Pregnenolone + [Reduced NADPH---hemoprotein reductase] + Oxygen <=> 17alpha-Hydroxypregnenolone + [Oxidized NADPH---hemoprotein reductase] + H2O (R03783, EC 1.14.14.19). Catalysed by steroid 17alpha-monooxygenase / 17alpha-hydroxyprogesterone deacetylase: CYP17A1 (104377577).
Step 2: 17alpha-Hydroxypregnenolone <=> Dehydroepiandrosterone. 17alpha-Hydroxypregnenolone + [Reduced NADPH---hemoprotein reductase] + Oxygen <=> Dehydroepiandrosterone + Acetate + [Oxidized NADPH---hemoprotein reductase] + H2O (R08517, EC 1.14.14.32). Catalysed by steroid 17alpha-monooxygenase / 17alpha-hydroxyprogesterone deacetylase: CYP17A1.
Step 3: Dehydroepiandrosterone <=> Androstenedione. Dehydroepiandrosterone + NAD+ <=> Androstenedione + NADH + H+ (R01837, EC 1.1.1.145, 5.3.3.1). Catalysed by 3beta-hydroxy-Delta5-steroid dehydrogenase / steroid Delta-isomerase: 104373662.
Step 4: Androstenedione <=> 19-Hydroxyandrost-4-ene-3,17-dione. Androstenedione + [Reduced NADPH---hemoprotein reductase] + Oxygen <=> 19-Hydroxyandrost-4-ene-3,17-dione + [Oxidized NADPH---hemoprotein reductase] + H2O (R01840, EC 1.14.14.14). Catalysed by aromatase: CYP19A1 (104380156).
Step 5: 19-Hydroxyandrost-4-ene-3,17-dione <=> 19-Oxoandrost-4-ene-3,17-dione. 19-Hydroxyandrost-4-ene-3,17-dione + [Reduced NADPH---hemoprotein reductase] + Oxygen <=> 19-Oxoandrost-4-ene-3,17-dione + [Oxidized NADPH---hemoprotein reductase] + 2 H2O (R04759, EC 1.14.14.14). Catalysed by aromatase: CYP19A1.
Step 6: 19-Oxoandrost-4-ene-3,17-dione <=> Estrone. 19-Oxoandrost-4-ene-3,17-dione + Oxygen + [Reduced NADPH---hemoprotein reductase] <=> Estrone + Formate + [Oxidized NADPH---hemoprotein reductase] + H2O (R02351, EC 1.14.14.14). Catalysed by aromatase: CYP19A1.

[Tyrosine degradation, tyrosine => homogentisate (module M00044, complete in this genome)]
Step 1: L-Tyrosine <=> 3-(4-Hydroxyphenyl)pyruvate. L-Tyrosine + 2-Oxoglutarate <=> 3-(4-Hydroxyphenyl)pyruvate + L-Glutamate (R00734, EC 2.6.1.1, 2.6.1.5). Catalysed by tyrosine aminotransferase: TAT (104374159); aspartate aminotransferase, cytoplasmic: GOT1 (104379875); aspartate aminotransferase, mitochondrial: GOT2 (104370410). Alternatively: L-Tyrosine + H2O + Oxygen <=> 3-(4-Hydroxyphenyl)pyruvate + Ammonia + Hydrogen peroxide (R00729, EC 1.4.3.2). Catalysed by L-amino-acid oxidase: IL4I1 (104380267).
Step 2: 3-(4-Hydroxyphenyl)pyruvate <=> Homogentisate. 3-(4-Hydroxyphenyl)pyruvate + Oxygen <=> Homogentisate + CO2 (R02521, EC 1.13.11.27). Catalysed by 4-hydroxyphenylpyruvate dioxygenase: HPD (104380421).
Step 3: Homogentisate <=> 4-Maleylacetoacetate. Homogentisate + Oxygen <=> 4-Maleylacetoacetate (R02519, EC 1.13.11.5). Catalysed by homogentisate 1,2-dioxygenase: HGD (104376909).
Step 4: 4-Maleylacetoacetate <=> 4-Fumarylacetoacetate (R03181, EC 5.2.1.2). Catalysed by maleylacetoacetate isomerase: GSTZ1 (104370670).
Step 5: 4-Fumarylacetoacetate <=> Acetoacetate + Fumarate. Acetoacetate + Fumarate <=> 4-Fumarylacetoacetate + H2O (R01364, EC 3.7.1.2). Catalysed by fumarylacetoacetase: FAH (104383347).

[Citrate cycle, second carbon oxidation, 2-oxoglutarate => oxaloacetate (module M00011, complete in this genome)]
Step 1: 2-Oxoglutarate + Enzyme N6-(lipoyl)lysine => [Dihydrolipoyllysine-residue succinyltransferase] S-succinyldihydrolipoyllysine. 2-Oxoglutarate + Thiamin diphosphate <=> 3-Carboxy-1-hydroxypropyl-ThPP + CO2 (R00621, EC 1.2.4.2). Catalysed by 2-oxoglutarate dehydrogenase E1 component: OGDHL (104381539), OGDH (104383658). Then: 3-Carboxy-1-hydroxypropyl-ThPP + Enzyme N6-(lipoyl)lysine <=> [Dihydrolipoyllysine-residue succinyltransferase] S-succinyldihydrolipoyllysine + Thiamin diphosphate (R03316, EC 1.2.4.2). Catalysed by 2-oxoglutarate dehydrogenase E1 component: OGDHL, OGDH. Alternatively: 2-Oxoglutarate + Enzyme N6-(lipoyl)lysine <=> [Dihydrolipoyllysine-residue succinyltransferase] S-succinyldihydrolipoyllysine + CO2 (R01700, EC 1.2.4.2). Catalysed by 2-oxoglutarate dehydrogenase E1 component: OGDHL, OGDH.
Step 2: [Dihydrolipoyllysine-residue succinyltransferase] S-succinyldihydrolipoyllysine => Succinyl-CoA + Enzyme N6-(dihydrolipoyl)lysine. Succinyl-CoA + Enzyme N6-(dihydrolipoyl)lysine <=> CoA + [Dihydrolipoyllysine-residue succinyltransferase] S-succinyldihydrolipoyllysine (R02570, EC 2.3.1.61). Catalysed by 2-oxoglutarate dehydrogenase E2 component (dihydrolipoamide succinyltransferase): DLST (104381254).
Step 3: Enzyme N6-(dihydrolipoyl)lysine <=> Enzyme N6-(lipoyl)lysine. Enzyme N6-(dihydrolipoyl)lysine + NAD+ <=> Enzyme N6-(lipoyl)lysine + NADH + H+ (R07618, EC 1.8.1.4). Catalysed by dihydrolipoyl dehydrogenase: DLD (104377699).
Step 4: Succinyl-CoA <=> Succinate. GTP + Succinate + CoA <=> GDP + Orthophosphate + Succinyl-CoA (R00432, EC 6.2.1.4). Catalysed by succinyl-CoA synthetase alpha subunit: SUCLG1 (104374818); succinyl-CoA synthetase beta subunit: SUCLG2 (104372289), SUCLA2 (104378611). Alternatively: ITP + Succinate + CoA <=> IDP + Orthophosphate + Succinyl-CoA (R00727, EC 6.2.1.4). Catalysed by succinyl-CoA synthetase alpha subunit: SUCLG1; succinyl-CoA synthetase beta subunit: SUCLG2, SUCLA2.
Step 5: Succinate <=> Fumarate. Quinone + Succinate <=> Hydroquinone + Fumarate (R02164, EC 1.3.5.1). Catalysed by succinate dehydrogenase (ubiquinone) flavoprotein subunit: SDHA (104370137); succinate dehydrogenase (ubiquinone) iron-sulfur subunit: SDHB (104382641); succinate dehydrogenase (ubiquinone) cytochrome b560 subunit: SDHC (104377988); succinate dehydrogenase (ubiquinone) membrane anchor subunit: SDHD (104384227).
Step 6: Fumarate <=> (S)-Malate. (S)-Malate <=> Fumarate + H2O (R01082, EC 4.2.1.2). Catalysed by fumarate hydratase, class II: FH (104370404).
Step 7: (S)-Malate <=> Oxaloacetate. (S)-Malate + NAD+ <=> Oxaloacetate + NADH + H+ (R00342, EC 1.1.1.37). Catalysed by malate dehydrogenase: MDH1 (104377725); malate dehydrogenase: MDH2 (104382997).

[Tetrahydrobiopterin biosynthesis, GTP => BH4 (module M00842, complete in this genome)]
Step 1: GTP <=> Formamidopyrimidine nucleoside triphosphate. GTP + H2O <=> Formamidopyrimidine nucleoside triphosphate (R00428, EC 3.5.4.16). Catalysed by GTP cyclohydrolase IA: GCH1 (104380708).
Step 2: Formamidopyrimidine nucleoside triphosphate <=> 2,5-Diaminopyrimidine nucleoside triphosphate. Formamidopyrimidine nucleoside triphosphate + H2O <=> 2,5-Diaminopyrimidine nucleoside triphosphate + Formate (R05046, EC 3.5.4.16). Catalysed by GTP cyclohydrolase IA: GCH1.
Step 3: 2,5-Diaminopyrimidine nucleoside triphosphate <=> 2,5-Diamino-6-(5'-triphosphoryl-3',4'-trihydroxy-2'-oxopentyl)-amino-4-oxopyrimidine (R05048, EC 3.5.4.16). Catalysed by GTP cyclohydrolase IA: GCH1.
Step 4: 2,5-Diamino-6-(5'-triphosphoryl-3',4'-trihydroxy-2'-oxopentyl)-amino-4-oxopyrimidine <=> 7,8-Dihydroneopterin 3'-triphosphate. 7,8-Dihydroneopterin 3'-triphosphate + H2O <=> 2,5-Diamino-6-(5'-triphosphoryl-3',4'-trihydroxy-2'-oxopentyl)-amino-4-oxopyrimidine (R04639, EC 3.5.4.16). Catalysed by GTP cyclohydrolase IA: GCH1.
Step 5: 7,8-Dihydroneopterin 3'-triphosphate <=> 6-Pyruvoyltetrahydropterin. 7,8-Dihydroneopterin 3'-triphosphate <=> 6-Pyruvoyltetrahydropterin + Triphosphate (R04286, EC 4.2.3.12). Catalysed by 6-pyruvoyltetrahydropterin/6-carboxytetrahydropterin synthase: PTS (104377013).
Step 6: 6-Pyruvoyltetrahydropterin <=> Tetrahydrobiopterin. Tetrahydrobiopterin + 2 NADP+ <=> 6-Pyruvoyltetrahydropterin + 2 NADPH + 2 H+ (R08208, EC 1.1.1.153). Catalysed by sepiapterin reductase: SPR (104382663).

[C19-Steroid hormone biosynthesis, pregnenolone => testosterone => dihydrotestosterone (module M00976, complete in this genome)]
Step 1: Pregnenolone <=> 17alpha-Hydroxypregnenolone. Reaction R03783 (CYP17A1), as in step 1 of module M00110.
Step 2: 17alpha-Hydroxypregnenolone <=> Dehydroepiandrosterone. Reaction R08517 (CYP17A1), as in step 2 of module M00110.
Step 3: Dehydroepiandrosterone <=> Androstenedione. Reaction R01837 (104373662), as in step 3 of module M00110.
Step 4: Androstenedione <=> Testosterone. Testosterone + NAD+ <=> Androstenedione + NADH + H+ (R01836, EC 1.1.1.239). Catalysed by 17beta-estradiol 17-dehydrogenase / 3alpha(17beta)-hydroxysteroid dehydrogenase (NAD+): HSD17B2 (104372565). Alternatively: Testosterone + NADP+ <=> Androstenedione + NADPH + H+ (R01838, EC 1.1.1.64). Catalysed by testosterone 17beta-dehydrogenase (NADP+): HSD17B3 (104375482).
Step 5: Testosterone <=> Dihydrotestosterone. Dihydrotestosterone + NADP+ <=> Testosterone + NADPH + H+ (R02497, EC 1.3.1.22). Catalysed by 3-oxo-5-alpha-steroid 4-dehydrogenase 1: SRD5A1 (104384651); 3-oxo-5-alpha-steroid 4-dehydrogenase 2: SRD5A2 (104375569); 3-oxo-5-alpha-steroid 4-dehydrogenase 3 / polyprenol reductase: SRD5A3 (104370738).

[Guanine ribonucleotide biosynthesis, IMP => GDP,GTP (module M00050, complete in this genome)]
Step 1: IMP <=> Xanthosine 5'-phosphate. IMP + NAD+ + H2O <=> Xanthosine 5'-phosphate + NADH + H+ (R01130, EC 1.1.1.205). Catalysed by IMP dehydrogenase: IMPDH2 (104384503).
Step 2: Xanthosine 5'-phosphate <=> GMP. ATP + Xanthosine 5'-phosphate + Ammonia <=> AMP + Diphosphate + GMP (R01230, EC 6.3.5.2). Catalysed by GMP synthase (glutamine-hydrolysing): GMPS (104372229). Alternatively: ATP + Xanthosine 5'-phosphate + L-Glutamine + H2O <=> AMP + Diphosphate + GMP + L-Glutamate (R01231, EC 6.3.5.2). Catalysed by GMP synthase (glutamine-hydrolysing): GMPS.
Step 3: GMP <=> GDP. ATP + GMP <=> ADP + GDP (R00332, EC 2.7.4.8). Catalysed by guanylate kinase: GUK1 (104378827).
Step 4: GDP <=> GTP. ATP + GDP <=> ADP + GTP (R00330, EC 2.7.4.6). Catalysed by nucleoside-diphosphate kinase: 104369921, NME7, NME3, 104380968, NME6; adenylate/nucleoside-diphosphate kinase: AK9.

[Pyrimidine ribonucleotide biosynthesis, UMP => UDP/UTP,CDP/CTP (module M00052, complete in this genome)]
Step 1: UMP <=> UDP. ATP + UMP <=> ADP + UDP (R00158, EC 2.7.4.14). Catalysed by UMP-CMP kinase: CMPK1 (104375577); UMP-CMP kinase 2, mitochondrial: CMPK2 (104376734).
Step 2: UDP <=> UTP. ATP + UDP <=> ADP + UTP (R00156, EC 2.7.4.6). Catalysed by nucleoside-diphosphate kinase: 104369921, NME7, NME3, 104380968, NME6; adenylate/nucleoside-diphosphate kinase: AK9.
Step 3: UTP <=> CTP. ATP + UTP + Ammonia <=> ADP + Orthophosphate + CTP (R00571, EC 6.3.4.2). Catalysed by CTP synthase: CTPS2 (104379979), CTPS1 (104380403). Alternatively: ATP + UTP + L-Glutamine + H2O <=> ADP + Orthophosphate + CTP + L-Glutamate (R00573, EC 6.3.4.2). Catalysed by CTP synthase: CTPS2, CTPS1.
Step 4: CTP <=> CDP. ATP + CDP <=> ADP + CTP (R00570, EC 2.7.4.6). Catalysed by nucleoside-diphosphate kinase: 104369921, NME7, NME3, 104380968, NME6; adenylate/nucleoside-diphosphate kinase: AK9.

[C1-unit interconversion, eukaryotes (module M00141, complete in this genome)]
Step 1: Tetrahydrofolate <=> 5,10-Methylenetetrahydrofolate. 5,10-Methylenetetrahydrofolate + Glycine + H2O <=> Tetrahydrofolate + L-Serine (R00945, EC 2.1.2.1). Catalysed by glycine hydroxymethyltransferase: SHMT1 (104379664), SHMT2 (104381985).
Step 2: 5,10-Methylenetetrahydrofolate <=> 5,10-Methenyltetrahydrofolate. 5,10-Methylenetetrahydrofolate + NADP+ <=> 5,10-Methenyltetrahydrofolate + NADPH (R01220, EC 1.5.1.5). Catalysed by methylenetetrahydrofolate dehydrogenase (NADP+) / methenyltetrahydrofolate cyclohydrolase / formyltetrahydrofolate synthetase: MTHFD1 (104382482). Alternatively: 5,10-Methylenetetrahydrofolate + NAD+ <=> 5,10-Methenyltetrahydrofolate + NADH (R01218, EC 1.5.1.15). Catalysed by methylenetetrahydrofolate dehydrogenase(NAD+) / 5,10-methenyltetrahydrofolate cyclohydrolase: MTHFD2 (104370029), MTHFD2L (104375962).
Step 3: 5,10-Methenyltetrahydrofolate <=> 10-Formyltetrahydrofolate. 5,10-Methenyltetrahydrofolate + H2O <=> 10-Formyltetrahydrofolate + H+ (R01655, EC 3.5.4.9). Catalysed by methylenetetrahydrofolate dehydrogenase (NADP+) / methenyltetrahydrofolate cyclohydrolase / formyltetrahydrofolate synthetase: MTHFD1; methylenetetrahydrofolate dehydrogenase(NAD+) / 5,10-methenyltetrahydrofolate cyclohydrolase: MTHFD2, MTHFD2L.
Step 4: 10-Formyltetrahydrofolate <=> Tetrahydrofolate. Tetrahydrofolate + Formate + ATP <=> ADP + Orthophosphate + 10-Formyltetrahydrofolate (R00943, EC 6.3.4.3). Catalysed by methylenetetrahydrofolate dehydrogenase (NADP+) / methenyltetrahydrofolate cyclohydrolase / formyltetrahydrofolate synthetase: MTHFD1; monofunctional C1-tetrahydrofolate synthase, mitochondrial: MTHFD1L (104382087).

[Sphingosine biosynthesis (module M00099, complete in this genome)]
Step 1: Palmitoyl-CoA <=> 3-Dehydrosphinganine. Palmitoyl-CoA + L-Serine <=> 3-Dehydrosphinganine + CoA + CO2 (R01281, EC 2.3.1.50). Catalysed by serine palmitoyltransferase: SPTLC3 (104370346), SPTLC1 (104375058), SPTLC2 (104382163).
Step 2: 3-Dehydrosphinganine <=> Sphinganine. Sphinganine + NADP+ <=> 3-Dehydrosphinganine + NADPH + H+ (R02978, EC 1.1.1.102). Catalysed by 3-dehydrosphinganine reductase: KDSR (104381022).
Step 3: Sphinganine <=> Dihydroceramide. Acyl-CoA + Sphinganine <=> CoA + Dihydroceramide (R06517, EC 2.3.1.291, 2.3.1.297, 2.3.1.298, 2.3.1.299). Catalysed by sphingoid base N-stearoyltransferase: CERS1 (104376681); sphingoid base N-palmitoyltransferase: CERS5 (104382953); very-long-chain ceramide synthase: 104370385, 104372582; very-long-chain ceramide synthase / ultra-long-chain ceramide synthase: CERS3 (104383570).
Step 4: Dihydroceramide <=> N-Acylsphingosine. Dihydroceramide + 2 Ferrocytochrome b5 + Oxygen + 2 H+ <=> N-Acylsphingosine + 2 Ferricytochrome b5 + 2 H2O (R06519, EC 1.14.19.17). Catalysed by sphingolipid 4-desaturase/C4-monooxygenase: DEGS1 (104371359), DEGS2 (104378257).
Step 5: N-Acylsphingosine <=> Sphingosine. N-Acylsphingosine + H2O <=> Fatty acid + Sphingosine (R01494, EC 3.5.1.23). Catalysed by alkaline ceramidase: ACER1 (104371832); acid ceramidase: ASAH1 (104379550).

[Keratan sulfate degradation (module M00079, complete in this genome)]
Step 1: Keratan sulfate <=> (Gal)2 (GlcNAc)2 (S)3. Reaction R07805.
Step 2: (Gal)2 (GlcNAc)2 (S)3 <=> (Gal)2 (GlcNAc)2 (S)2. G01945 + H2O <=> G01977 + Sulfate (R07806, EC 3.1.6.4). Catalysed by N-acetylgalactosamine-6-sulfatase: GALNS (104377077).
Step 3: (Gal)2 (GlcNAc)2 (S)2 <=> (Gal)1 (GlcNAc)2 (S)2. G01977 + H2O <=> G13073 + D-Galactose (R07807, EC 3.2.1.23). Catalysed by beta-galactosidase: GLB1 (104380631).
Step 4: (Gal)1 (GlcNAc)2 (S)2 <=> (Gal)1 (GlcNAc)2 (S)1. G13073 + H2O <=> G13074 + Sulfate (R07808, EC 3.1.6.14). Catalysed by N-acetylglucosamine-6-sulfatase: GNS (104374487).
Step 5: (Gal)1 (GlcNAc)2 (S)1 <=> (Gal)1 (GlcNAc)1 (S)1. G13074 + H2O <=> G01391 + N-Acetyl-D-glucosamine (R07809, EC 3.2.1.52). Catalysed by hexosaminidase: HEXB (104370142), HEXA (104377824).
Alternative to steps 4-5: (Gal)1 (GlcNAc)2 (S)2 <=> (Gal)1 (GlcNAc)1 (S)1. G13073 + H2O <=> G01391 + N-Acetyl-D-glucosamine 6-sulfate (R07810, EC 3.2.1.52). Catalysed by hexosaminidase: HEXB, HEXA.

[Guanine ribonucleotide degradation, GMP => Urate (module M00959, complete in this genome)]
Step 1: GMP <=> Guanosine. GMP + H2O <=> Guanosine + Orthophosphate (R01227, EC 3.1.3.5). Catalysed by 5'-nucleotidase: NT5C, 104377409, NT5C1A, NT5C1B, NT5M, NT5C2; 5'-nucleotidase: NT5E.
Step 2: Guanosine <=> Guanine. Guanosine + Orthophosphate <=> Guanine + alpha-D-Ribose 1-phosphate (R02147, EC 2.4.2.1). Catalysed by purine-nucleoside phosphorylase: PNP; purine-nucleoside/S-methyl-5'-thioadenosine phosphorylase / adenosine deaminase: LACC1.
Step 3: Guanine <=> Xanthine. Guanine + H2O <=> Xanthine + Ammonia (R01676, EC 3.5.4.3). Catalysed by guanine deaminase: GDA (104370953).
Step 4: Xanthine <=> Urate. Reaction R02103 (XDH), as in step 7 of module M00958. Alternatively: Reaction R02107 (XDH), as in step 7 of module M00958.

[CMP-Neu5Ac/Neu5Gc biosynthesis, animals, UDP-GlcNAc => CMP-Neu5Ac => CMP-Neu5Gc (module M00955, complete in this genome)]
Step 1: UDP-N-acetyl-alpha-D-glucosamine <=> N-Acetyl-D-mannosamine. UDP-N-acetyl-alpha-D-glucosamine + H2O <=> N-Acetyl-D-mannosamine + UDP (R00414, EC 3.2.1.183). Catalysed by bifunctional UDP-N-acetylglucosamine 2-epimerase / N-acetylmannosamine kinase: GNE (104375644).
Step 2: N-Acetyl-D-mannosamine <=> N-Acetyl-D-mannosamine 6-phosphate. ATP + N-Acetyl-D-mannosamine <=> ADP + N-Acetyl-D-mannosamine 6-phosphate (R02705, EC 2.7.1.60). Catalysed by bifunctional UDP-N-acetylglucosamine 2-epimerase / N-acetylmannosamine kinase: GNE.
Step 3: N-Acetyl-D-mannosamine 6-phosphate <=> N-Acetylneuraminate 9-phosphate. N-Acetylneuraminate 9-phosphate + Orthophosphate <=> N-Acetyl-D-mannosamine 6-phosphate + Phosphoenolpyruvate + H2O (R04435, EC 2.5.1.56, 2.5.1.57). Catalysed by sialic acid synthase: NANS (104375228).
Step 4: N-Acetylneuraminate 9-phosphate <=> N-Acetylneuraminate. N-Acetylneuraminate 9-phosphate + H2O <=> N-Acetylneuraminate + Orthophosphate (R01805, EC 3.1.3.29). Catalysed by N-acylneuraminate-9-phosphatase: NANP (104381899).
Step 5: N-Acetylneuraminate <=> CMP-N-acetylneuraminate. CTP + N-Acetylneuraminate <=> Diphosphate + CMP-N-acetylneuraminate (R01117, EC 2.7.7.43). Catalysed by N-acylneuraminate/3-deoxy-D-glycero-D-galacto-nononate cytidylyltransferase: CMAS (104383582).
Step 6: CMP-N-acetylneuraminate <=> CMP-N-glycoloylneuraminate. Reaction R01115.

[Thyroid hormone biosynthesis, tyrosine => triiodothyronine/thyroxine (module M00043, complete in this genome)]
Step 1: L-Tyrosine <=> 3-Iodo-L-tyrosine. Hydroiodic acid + 3-Iodo-L-tyrosine <=> Iodine + L-Tyrosine (R03539, EC 1.11.1.8). Catalysed by thyroid peroxidase: TPO (104380949).
Step 2: 3-Iodo-L-tyrosine <=> 3,5-Diiodo-L-tyrosine. Hydroiodic acid + 3,5-Diiodo-L-tyrosine <=> 3-Iodo-L-tyrosine + Iodine (R03973, EC 1.11.1.8). Catalysed by thyroid peroxidase: TPO.
Step 3: 3,5-Diiodo-L-tyrosine <=> Triiodothyronine. 3-Iodo-L-tyrosine + 3,5-Diiodo-L-tyrosine + Hydrogen peroxide <=> Triiodothyronine + Dehydroalanine + 2 H2O (R03953, EC 1.11.1.8). Catalysed by thyroid peroxidase: TPO.
Step 4: From the product of step 2: 3,5-Diiodo-L-tyrosine <=> Thyroxine. 2 3,5-Diiodo-L-tyrosine + Hydrogen peroxide <=> Thyroxine + Dehydroalanine + 2 H2O (R03208, EC 1.11.1.8). Catalysed by thyroid peroxidase: TPO.

[Adenine ribonucleotide biosynthesis, IMP => ADP,ATP (module M00049, complete in this genome)]
Step 1: IMP <=> N6-(1,2-Dicarboxyethyl)-AMP. GTP + IMP + L-Aspartate <=> GDP + Orthophosphate + N6-(1,2-Dicarboxyethyl)-AMP (R01135, EC 6.3.4.4). Catalysed by adenylosuccinate synthase: ADSS1 (104369659), ADSS2 (104378298).
Step 2: N6-(1,2-Dicarboxyethyl)-AMP <=> AMP. N6-(1,2-Dicarboxyethyl)-AMP <=> Fumarate + AMP (R01083, EC 4.3.2.2). Catalysed by adenylosuccinate lyase: ADSL (104370125).
Step 3: AMP => ADP. ATP + AMP <=> 2 ADP (R00127, EC 2.7.4.3). Catalysed by adenylate kinase: AK5 (104376239), AK7 (104376673), AK2 (104377596), AK1 (104378355), AK4 (104378780), AK8 (104380305); adenylate kinase: AK6 (104369718); adenylate/nucleoside-diphosphate kinase: AK9. Alternatively: Nucleoside triphosphate + AMP <=> NDP + ADP (R00333, EC 2.7.4.10). Catalysed by nucleoside-triphosphate--adenylate kinase: AK3 (104370748).
Step 4: ADP <=> ATP. ATP + NDP <=> ADP + Nucleoside triphosphate (R00331, EC 2.7.4.6). Catalysed by nucleoside-diphosphate kinase: 104369921, NME7, NME3, 104380968, NME6; adenylate/nucleoside-diphosphate kinase: AK9.

[Inositol phosphate metabolism, PI=> PIP2 => Ins(1,4,5)P3 => Ins(1,3,4,5)P4 (module M00130, complete in this genome)]
Step 1: 1-Phosphatidyl-D-myo-inositol <=> 1-Phosphatidyl-1D-myo-inositol 4-phosphate. ATP + 1-Phosphatidyl-D-myo-inositol <=> ADP + 1-Phosphatidyl-1D-myo-inositol 4-phosphate (R03361, EC 2.7.1.67). Catalysed by phosphatidylinositol 4-kinase A: PI4KA (104372111); phosphatidylinositol 4-kinase type 2: PI4K2B (104370456), PI4K2A (104382337).
Step 2: 1-Phosphatidyl-1D-myo-inositol 4-phosphate <=> 1-Phosphatidyl-D-myo-inositol 4,5-bisphosphate. ATP + 1-Phosphatidyl-1D-myo-inositol 4-phosphate <=> ADP + 1-Phosphatidyl-D-myo-inositol 4,5-bisphosphate (R03469, EC 2.7.1.68). Catalysed by 1-phosphatidylinositol-4-phosphate 5-kinase: PIP5K1A (104373329), PIP5K1C (104375293), PIP5K1B (104383947).
Step 3: 1-Phosphatidyl-D-myo-inositol 4,5-bisphosphate <=> D-myo-Inositol 1,4,5-trisphosphate. 1-Phosphatidyl-D-myo-inositol 4,5-bisphosphate + H2O <=> D-myo-Inositol 1,4,5-trisphosphate + 1,2-Diacyl-sn-glycerol (R03435, EC 3.1.4.11). Catalysed by phosphatidylinositol phospholipase C, gamma-1: PLCG1 (104381212), 104383879; phosphatidylinositol phospholipase C, delta: PLCD3 (104372831), PLCD4 (104376361), PLCD1 (104381006); phosphatidylinositol phospholipase C, beta: PLCB1 (104373337), PLCB2 (104376224), PLCB4 (104378121); phosphatidylinositol phospholipase C, gamma-2: PLCG2 (104381078); phosphatidylinositol phospholipase C, epsilon: PLCE1 (104375099); phosphatidylinositol phospholipase C, zeta: PLCZ1 (104374026); phosphatidylinositol phospholipase C, eta: PLCH2 (104369882), PLCH1 (104380202).
Step 4: D-myo-Inositol 1,4,5-trisphosphate <=> 1D-myo-Inositol 1,3,4,5-tetrakisphosphate. ATP + D-myo-Inositol 1,4,5-trisphosphate <=> ADP + 1D-myo-Inositol 1,3,4,5-tetrakisphosphate (R03433, EC 2.7.1.127). Catalysed by 1D-myo-inositol-triphosphate 3-kinase: ITPKA (104376354).

[Melatonin biosynthesis, animals, tryptophan => serotonin => melatonin (module M00037, complete in this genome)]
Step 1: L-Tryptophan <=> 5-Hydroxy-L-tryptophan. Tetrahydrobiopterin + L-Tryptophan + Oxygen <=> 5-Hydroxy-L-tryptophan + Dihydrobiopterin + H2O (R01814, EC 1.14.16.4). Catalysed by tryptophan 5-monooxygenase: TPH1 (104369783), TPH2 (104375964).
Step 2: 5-Hydroxy-L-tryptophan <=> Serotonin. 5-Hydroxy-L-tryptophan <=> Serotonin + CO2 (R02701, EC 4.1.1.28). Catalysed by aromatic-L-amino-acid/L-tryptophan decarboxylase: DDC (104381490).
Step 3: Serotonin <=> N-Acetylserotonin. Acetyl-CoA + Serotonin <=> CoA + N-Acetylserotonin (R02911, EC 2.3.1.87). Catalysed by arylalkylamine N-acetyltransferase: AANAT (104376464).
Step 4: N-Acetylserotonin <=> Melatonin. S-Adenosyl-L-methionine + N-Acetylserotonin <=> S-Adenosyl-L-homocysteine + Melatonin (R03130, EC 2.1.1.4). Catalysed by acetylserotonin O-methyltransferase: ASMT (104373904).

[Galactose degradation, Leloir pathway, galactose => alpha-D-glucose-1P (module M00632, complete in this genome)]
Step 1: D-Galactose <=> alpha-D-Galactose (R10619, EC 5.1.3.3). Catalysed by aldose 1-epimerase: GALM (104370754).
Step 2: alpha-D-Galactose <=> alpha-D-Galactose 1-phosphate. ATP + alpha-D-Galactose <=> ADP + alpha-D-Galactose 1-phosphate (R01092, EC 2.7.1.6). Catalysed by galactokinase: GALK1 (104384175).
Step 3: alpha-D-Galactose 1-phosphate + UDP-glucose <=> UDP-alpha-D-galactose + D-Glucose 1-phosphate. UDP-glucose + alpha-D-Galactose 1-phosphate <=> D-Glucose 1-phosphate + UDP-alpha-D-galactose (R00955, EC 2.7.7.12). Catalysed by UDPglucose--hexose-1-phosphate uridylyltransferase: GALT (104370297).
Step 4: UDP-alpha-D-galactose <=> UDP-glucose. UDP-glucose <=> UDP-alpha-D-galactose (R00291, EC 5.1.3.2). Catalysed by UDP-glucose 4-epimerase: GALE (104375786).

[Sulfoglycolipids biosynthesis, ceramide/1-alkyl-2-acylglycerol => sulfatide/seminolipid (module M00067, complete in this genome)]
Step 1: N-Acylsphingosine <=> Galactosylceramide. UDP-alpha-D-galactose + N-Acylsphingosine <=> UDP + Galactosylceramide (R01500, EC 2.4.1.47). Catalysed by ceramide galactosyltransferase: 104370543, UGT8 (104376593).
Step 2: Galactosylceramide <=> Sulfatide. 3'-Phosphoadenylyl sulfate + Galactosylceramide <=> Adenosine 3',5'-bisphosphate + Sulfatide (R04017, EC 2.8.2.11). Catalysed by galactosylceramide sulfotransferase: GAL3ST1 (104373548).
Step 3: New starting compound: 1-Alkyl-2-acylglycerol <=> Galactosyl-1-alkyl-2-acylglycerol. 1-Alkyl-2-acylglycerol + UDP-alpha-D-galactose <=> Galactosyl-1-alkyl-2-acylglycerol + UDP (R10804, EC 2.4.1.47). Catalysed by ceramide galactosyltransferase: 104370543, UGT8.
Step 4: Galactosyl-1-alkyl-2-acylglycerol <=> Seminolipid. 3'-Phosphoadenylyl sulfate + Galactosyl-1-alkyl-2-acylglycerol <=> Adenosine 3',5'-bisphosphate + Seminolipid (R10805, EC 2.8.2.11). Catalysed by galactosylceramide sulfotransferase: GAL3ST1.

[Dermatan sulfate degradation (module M00076, complete in this genome)]
Step 1: Dermatan sulfate <=> (GalNAc)2 (GlcA)1 (LIdoA)1 (S)3. Reaction R07820.
Step 2: (GalNAc)2 (GlcA)1 (LIdoA)1 (S)3 <=> (GalNAc)2 (GlcA)1 (LIdoA)1 (S)2. G13041 + H2O <=> G13042 + Sulfate (R07821, EC 3.1.6.13). Catalysed by iduronate 2-sulfatase: IDS (104373604).
Step 3: (GalNAc)2 (GlcA)1 (LIdoA)1 (S)2 <=> (GalNAc)2 (GlcA)1 (S)2. G13042 + H2O <=> G12336 + L-Iduronic acid (R07822, EC 3.2.1.76). Catalysed by L-iduronidase: IDUA (104374179).
Step 4: (GalNAc)2 (GlcA)1 (S)2 <=> (GalNAc)2 (GlcA)1 (S)1. G12336 + H2O <=> G13043 + Sulfate (R07823, EC 3.1.6.12). Catalysed by arylsulfatase B: ARSB (104381606).
Step 5: (GalNAc)2 (GlcA)1 (S)1 <=> DWA-2. G13043 + H2O <=> DWA-2 + N-Acetylgalactosamine (R07824, EC 3.2.1.35). Catalysed by hyaluronoglucosaminidase: 104369954, HYAL1 (104372816), HYAL2 (104381556), HYAL4 (104382314), SPAM1 (104383479).

[Fatty acid biosynthesis, initiation (module M00082, complete in this genome)]
Step 1: Acetyl-CoA <=> Malonyl-CoA. ATP + Acetyl-CoA + HCO3- <=> ADP + Orthophosphate + Malonyl-CoA (R00742, EC 6.4.1.2). Catalysed by acetyl-CoA carboxylase / biotin carboxylase 1: ACACA (104379704).
Step 2: Malonyl-CoA <=> Malonyl-[acyl-carrier protein]. Malonyl-CoA + Acyl-carrier protein <=> CoA + Malonyl-[acyl-carrier protein] (R01626, EC 2.3.1.39, 2.3.1.85). Catalysed by [acyl-carrier-protein] S-malonyltransferase: MCAT (104373574); fatty acid synthase, animal type: FASN.
Step 3: From the substrate of step 1: Acetyl-CoA <=> Acetyl-[acyl-carrier protein]. Acetyl-CoA + Acyl-carrier protein <=> CoA + Acetyl-[acyl-carrier protein] (R01624, EC 2.3.1.85). Catalysed by fatty acid synthase, animal type: FASN.
Step 4: Acetyl-[acyl-carrier protein] + Malonyl-[acyl-carrier protein] <=> Acetoacetyl-[acp]. Reaction R04355 (FASN, OXSM), as in step 1 of module M00083.
